One subsystem of blankName (saracardoso/Metabolic_Models), a genome-scale metabolic model of Homo sapiens: 30 reactions and 32 genes.

1. MAR08545, EC 1.13.11.-
   arachidonate + O2 => 12(R)-HPETE  (cytosol)
   Genes: ALOX12B
   KEGG R07038; MetaNetX MNXR95778

2. MAR08546
   (13E)-11alpha-hydroxy-9,15-dioxoprost-13-enoate + H+ + NADPH <=> NADP+ + prostaglandin E1  (cytosol)
   Genes: DHRS4 or CBR1 or CBR3
   KEGG R04552; MetaNetX MNXR96490

3. MAR08547
   H2O + leukotriene C4 => glycine + leukotriene F4  (cytosol)
   Rhea 50743, 50740; MetaNetX MNXR101247 Closed in the default model.

4. MAR08549
   H2O + leukotriene F4 <=> glutamate + leukotriene E4  (cytosol)
   KEGG R05207; MetaNetX MNXR100135

5. MAR08550, EC 4.4.1.20
   GSH + leukotriene A4 => leukotriene C4  (endoplasmic reticulum)
   Genes: LTC4S
   Rhea 17619, 17617; KEGG R03059; MetaNetX MNXR101248

6. MAR08548, EC 2.3.2.2
   H2O + leukotriene C4 <=> glutamate + LTD4  (endoplasmic reticulum)
   Genes: GGT5 or GGT1 or GGTLC2 or GGT7 or GGT2P or GGTLC1 or GGT6
   KEGG R09875; MetaNetX MNXR100134

7. MAR08552
   H2O + LTD4 => glycine + leukotriene E4  (cytosol)
   KEGG R05055; MetaNetX MNXR101249 Closed in the default model.

8. MAR08554, EC 1.14.14.1
   arachidonate + H+ + NADPH + O2 => 12-hydroxy-arachidonate + H2O + NADP+  (endoplasmic reticulum)
   Genes: CYP2F1
   MetaNetX MNXR102289

9. MAR08555, EC 1.14.14.1
   arachidonate + H+ + NADPH + O2 => 18-hydroxy-arachidonate + H2O + NADP+  (endoplasmic reticulum)
   Genes: CYP4F8
   MetaNetX MNXR102293

10. MAR08556, EC 1.14.14.1
   arachidonate + H+ + NADPH + O2 => 10-HETE + H2O + NADP+  (endoplasmic reticulum)
   Genes: CYP4F12
   MetaNetX MNXR102290

11. MAR08557, EC 1.14.99.1
   arachidonate + H+ + NADPH + 2 O2 => H2O + NADP+ + prostaglandin H2  (cytosol)
   Genes: PTGS2 or PTGS1
   MetaNetX MNXR102588 Closed in the default model.

12. MAR08558, EC 1.14.99.1
   arachidonate + H+ + NADPH + 2 O2 => H2O + NADP+ + prostaglandin H2  (endoplasmic reticulum)
   Genes: PTGS2 or PTGS1
   MetaNetX MNXR102588 Closed in the default model.

13. MAR08559, EC 5.3.99.2
   prostaglandin D2 => prostaglandin H2  (endoplasmic reticulum)
   Genes: PTGDS or HPGDS
   Rhea 10603, 10600; KEGG R02266; MetaNetX MNXR102533 Closed in the default model.

14. MAR08560, EC 5.3.99.3
   prostaglandin E2 => prostaglandin H2  (endoplasmic reticulum)
   Genes: PTGES3 or PTGES2 or PTGES
   Rhea 12896, 12893; KEGG R02265; MetaNetX MNXR102534 Closed in the default model.

15. MAR08561
   20-OH-LTB4 + O2 => 20-COOH-LTB4 + H+ + H2O  (endoplasmic reticulum)
   MetaNetX MNXR102299 Closed in the default model.

16. Cytochrome P450 Leukotriene B4
   20-OH-LTB4 + NADPH + 1.5 O2 => 20-COOH-LTB4 + 2 H2O + NADP+  (endoplasmic reticulum)
   Evidence: PMID 11160764, 2172735, 3001504
   MetaNetX MNXR102299 Closed in the default model.

17. RE2078M
   prostaglandin E2 => H2O + prostaglandin A2  (mitochondria)
   Evidence: PMID 10200320, 234423
   Rhea 50539, 50536; MetaNetX MNXR103605 Closed in the default model.

18. Long-Chain-Fatty-Acid- Coenzyme A Ligase, EC 6.2.1.3
   6,7-dihydro-5-oxo-12-epi-LTB4 + ATP + CoA <=> 5-oxo-12(R)-hydroxy-eicosa-(8E,10E,14Z)-trienoyl-CoA + AMP + PPi  (mitochondria)
   Genes: ACSL4 or ACSL3 or ACSL1 or ACSL6 or ACSL5
   Evidence: PMID 9784915
   MetaNetX MNXR103874

19. Long-Chain-Fatty-Acid- Coenzyme A Ligase, EC 6.2.1.3
   6,7-dihydro-5-oxo-12-epi-LTB4 + ATP + CoA <=> 5-oxo-12(R)-hydroxy-eicosa-(8E,10E,14Z)-trienoyl-CoA + AMP + PPi  (endoplasmic reticulum)
   Genes: ACSL4 or ACSL3 or SLC27A2 or ACSL1 or ACSL6 or ACSL5
   Evidence: PMID 9784915
   MetaNetX MNXR103874

20. Long-Chain-Fatty-Acid- Coenzyme A Ligase, EC 6.2.1.3
   6,7-dihydro-5-oxo-12-epi-LTB4 + ATP + CoA <=> 5-oxo-12(R)-hydroxy-eicosa-(8E,10E,14Z)-trienoyl-CoA + AMP + PPi  (peroxisome)
   Genes: ACSL4 or ACSL3 or SLC27A2 or ACSL1 or ACSL6 or ACSL5
   Evidence: PMID 9784915
   MetaNetX MNXR103874

21. RE3421R
   prostaglandin J2 => delta-12-prostaglandin J2  (endoplasmic reticulum)
   Evidence: PMID 11786541, 8521498
   MetaNetX MNXR103894 Closed in the default model.

22. Leukotriene-B4 20-Monooxygenase, EC 1.14.13.30
   10,11-dihydro-12-epi-LTB4 + H+ + NADPH + O2 => 20-OH-10,11-dihydro-LTB4 + H2O + NADP+  (cytosol)
   Evidence: PMID 8244977, 9862787
   MetaNetX MNXR103902 Closed in the default model.

23. Leukotriene-B4 20-Monooxygenase, EC 1.14.13.30
   H+ + NADPH + O2 + 10,11-dihydro-12-epi-LTB4 => 20-OH-10,11-dihydro-LTB4 + H2O + NADP+  (endoplasmic reticulum)
   Genes: CYP4F22 or CYP4F2 or CYP4F3
   Evidence: PMID 8244977, 9862787
   MetaNetX MNXR103902

24. Long-Chain-Fatty-Acid- Coenzyme A Ligase, EC 6.2.1.3
   10,11-dihydro-12-epi-LTB4 + ATP + CoA <=> 10,11-dihydro-LTB4-CoA + AMP + PPi  (mitochondria)
   Genes: ACSL4 or ACSL3 or ACSL1 or ACSL6 or ACSL5
   Evidence: PMID 9784915
   MetaNetX MNXR103911

25. Long-Chain-Fatty-Acid- Coenzyme A Ligase, EC 6.2.1.3
   ATP + CoA + 10,11-dihydro-12-epi-LTB4 <=> 10,11-dihydro-LTB4-CoA + AMP + PPi  (endoplasmic reticulum)
   Genes: ACSL4 or ACSL3 or SLC27A2 or ACSL1 or ACSL6 or ACSL5
   Evidence: PMID 9784915
   MetaNetX MNXR103911

26. Long-Chain-Fatty-Acid- Coenzyme A Ligase, EC 6.2.1.3
   10,11-dihydro-12-epi-LTB4 + ATP + CoA <=> 10,11-dihydro-LTB4-CoA + AMP + PPi  (peroxisome)
   Genes: ACSL4 or ACSL3 or SLC27A2 or ACSL1 or ACSL6 or ACSL5
   Evidence: PMID 9784915
   MetaNetX MNXR103911

27. RE3452C
   3 arachidonate + 5 H+ + 5 O2- => 3 12-peroxy-(5Z,8Z,10E,14Z)-eicosatetraenoate + 4 H2O  (cytosol)
   Evidence: PMID 2123555

28. RE3490C, EC 3.1.2.2
   15(S)-HPETE => 15(S)-HEPE + H2O  (cytosol)
   Evidence: PMID 11034610
   MetaNetX MNXR103924 Closed in the default model.

29. Formation of 15-Keto-Prostaglandin F2A, EC 1.1.1.141, 1.1.1.196
   NAD+ + prostaglandin F2alpha <=> H+ + NADH + 15-Keto-Prostaglandin F2A  (cytosol)
   Genes: HPGD
   Evidence: PMID 21962087

30. Formation of Thromboxane B2
   H2O + thromboxane A2 <=> thromboxane B2  (cytosol)
   Evidence: PMID 21962087
   MetaNetX MNXR104982

Genes: ALOX12B, DHRS4, CBR1, CBR3, GGT5, GGT1, GGTLC2, GGT7, GGT2P, GGTLC1, GGT6, LTC4S, CYP2F1, CYP4F8, CYP4F12, PTGS2, PTGS1, PTGDS, HPGDS, PTGES3, PTGES2, PTGES, ACSL4, ACSL3, ACSL1, ACSL6, ACSL5, SLC27A2, CYP4F22, CYP4F2, CYP4F3, HPGD

Subsystem: Eicosanoid metabolism